# Cardiolipin Biosynthesis CL(22:6(4Z,7Z,10Z,13Z,16Z,19Z)/22:5(7Z,10Z,13Z,16Z,19Z)/18:4(6Z,9Z,12Z,15Z)/16:1(9Z)) (SMP0255613)

Organism: Homo sapiens
Category: Metabolite Pathway / Metabolic

## Description
Cardiolipin (CL) is an important component of the inner mitochondrial membrane where it constitutes about 20% of the total lipid composition. It is essential for the optimal function of numerous enzymes that are involved in mitochondrial energy metabolism (Wikipedia). Cardiolipin biosynthesis occurs mainly in the mitochondria, but there also exists an alternative synthesis route for CDP-diacylglycerol that takes place in the endoplasmic reticulum. This second route may supplement this pathway. All membrane-localized enzymes are coloured dark green in the image. First, dihydroxyacetone phosphate (or glycerone phosphate) from glycolysis is used by the cytosolic enzyme glycerol-3-phosphate dehydrogenase [NAD(+)] to synthesize sn-glycerol 3-phosphate. Second, the mitochondrial outer membrane enzyme glycerol-3-phosphate acyltransferase esterifies an acyl-group to the sn-1 position of sn-glycerol 3-phosphate to form 1-acyl-sn-glycerol 3-phosphate (lysophosphatidic acid or LPA). Third, the enzyme 1-acyl-sn-glycerol-3-phosphate acyltransferase converts LPA into phosphatidic acid (PA or 1,2-diacyl-sn-glycerol 3-phosphate) by esterifying an acyl-group to the sn-2 position of the glycerol backbone. PA is then transferred to the inner mitochondrial membrane to continue cardiolipin synthesis. Fourth, magnesium-dependent phosphatidate cytidylyltransferase catalyzes the conversion of PA into CDP-diacylglycerol. Fifth, CDP-diacylglycerol--glycerol-3-phosphate 3-phosphatidyltransferase synthesizes phosphatidylglycerophosphate (PGP). Sixth, phosphatidylglycerophosphatase and protein-tyrosine phosphatase dephosphorylates PGP to form phosphatidylglycerol (PG). Last, cardiolipin synthase catalyzes the synthesis of cardiolipin by transferring a phosphatidyl group from a second CDP-diacylglycerol to PG. It requires a divalent metal cation cofactor.

## Reactions among these elements
1. Dihydroxyacetone phosphate + NADH => Glycerol 3-phosphate + NAD; catalyst: Glycerol-3-phosphate dehydrogenase [NAD(+)], cytoplasmic (GPD1)
2. Docosahexaenoyl-CoA + Glycerol 3-phosphate => Coenzyme A + LysoPA(22:6(4Z,7Z,10Z,13Z,16Z,19Z)/0:0); catalyst: Glycerol-3-phosphate acyltransferase (GPAM)
3. LysoPA(22:6(4Z,7Z,10Z,13Z,16Z,19Z)/0:0) + Clupanodonoyl-CoA => PA(22:6(4Z,7Z,10Z,13Z,16Z,19Z)/22:5(7Z,10Z,13Z,16Z,19Z)) + Coenzyme A; catalyst: 1-Acyl-sn-glycerol-3-phosphate acyltransferase epsilon (AGPAT5)
4. Cytidine triphosphate + PA(22:6(4Z,7Z,10Z,13Z,16Z,19Z)/22:5(7Z,10Z,13Z,16Z,19Z)) => Pyrophosphate + CDP-DG(22:6(4Z,7Z,10Z,13Z,16Z,19Z)/22:5(7Z,10Z,13Z,16Z,19Z)); catalyst: Phosphatidate cytidylyltransferase 2 (CDS2)
5. CDP-DG(22:6(4Z,7Z,10Z,13Z,16Z,19Z)/22:5(7Z,10Z,13Z,16Z,19Z)) + Glycerol 3-phosphate => PGP(22:6(4Z,7Z,10Z,13Z,16Z,19Z)/22:5(7Z,10Z,13Z,16Z,19Z)) + Cytidine monophosphate; catalyst: CDP-diacylglycerol--glycerol-3-phosphate 3-phosphatidyltransferase, mitochondrial (PGS1)

## Proteins
Glycerol-3-phosphate dehydrogenase [NAD(+)], cytoplasmic (GPD1, P21695); 1-Acyl-sn-glycerol-3-phosphate acyltransferase epsilon (AGPAT5, Q9NUQ2); Phosphatidate cytidylyltransferase 2 (CDS2, O95674); CDP-diacylglycerol--glycerol-3-phosphate 3-phosphatidyltransferase, mitochondrial (PGS1, Q32NB8); Phosphatidylglycerophosphatase and protein-tyrosine phosphatase 1 (PTPMT1, Q8WUK0); Cardiolipin synthase (CRLS1, Q9UJA2); Glycerol-3-phosphate acyltransferase

## Genes in the diagram
GPAM

## Metabolites
CDP-DG(22:6(4Z,7Z,10Z,13Z,16Z,19Z)/22:5(7Z,10Z,13Z,16Z,19Z)); Clupanodonoyl-CoA; Coenzyme A; Cytidine monophosphate; Cytidine triphosphate; Dihydroxyacetone phosphate; Docosahexaenoyl-CoA; Glycerol 3-phosphate; Hydrogen Ion; LysoPA(22:6(4Z,7Z,10Z,13Z,16Z,19Z)/0:0); NAD; NADH; PA(22:6(4Z,7Z,10Z,13Z,16Z,19Z)/22:5(7Z,10Z,13Z,16Z,19Z)); PG(16:0/16:0); PGP(22:6(4Z,7Z,10Z,13Z,16Z,19Z)/22:5(7Z,10Z,13Z,16Z,19Z)); Phosphate; Pyrophosphate; Water

## References
PMID 16678169, PMID 21173190, PMID 22409430, PMID 18238778, PMID 24549054, PMID 7772607, PMID 14702039, PMID 17974005